1316414.3 (emmamglass/PATHGENN): Phenylalanine metabolism
Organism: Enterococcus sp. HSIEG1
11 reactions and 20 genes.
The model file names no subsystems; reactions are grouped by the subsystem or pathway that their identifiers have in BiGG, VMH, KEGG or MetaCyc, so a group may be only a fragment of its pathway.
Gene identifiers with a prefix, such as mmw:Mmwyl1_0451, appear to be sequence matches in KEGG and can belong to other species.

reaction | equation | compartment | EC | gene rule | PMID
2-phenylacetamide amidohydrolase | 2-Phenylacetamide + H2O + H+ ⇌ NH3 + PACT | cytosol | 3.5.1.4 | mmw:Mmwyl1_0451 or ecas:ECBG_02729 or lagg:B0E33_10030 or fbt:D770_25305 or vei:Veis_0353 | -
Phenylacetate-Coa Ligase | CoA + PACT + ATP → Phenylacetyl-CoA + PPi + AMP + 2 H+ | cytosol | 6.2.1.30 | dalk:DSCA_28400 or dwd:DSCW_47150 or dba:Dbac_1405 | -
Phenylacetyl-Coa:Oxygen Oxidoreductase (1,2-Epoxidizing) | NADPH + O2 + H+ + Phenylacetyl-CoA → 2-(1,2-Epoxy-1,2-dihydrophenyl)acetyl-CoA + H2O + NADP | cytosol | 1.14.13.149 | pof:GS400_12190 | -
trans-Cinnamate,NADH:oxygen oxidoreductase (2,3-hydroxylating) | (E)-Cinnamate + NADH + O2 + H+ → cis-3-(3-Carboxyethenyl)-3,5-cyclohexadiene-1,2-diol + NAD | cytosol | 1.14.12.19 | sfd:USDA257_c12530 or asul:DFR86_00625 | -
3-phenylpropanoate,NADH:oxygen oxidoreductase (2,3-hydroxylating) | Phenylpropanoate + NADH + O2 + H+ → cis-3-(3-carboxyethyl)-3,5-cyclohexadiene-1,2-diol + NAD | cytosol | 1.14.12.19 | sfd:USDA257_c12530 or asul:DFR86_00625 | -
Acetaldehyde Dehydrogenase (Acetylating) | NAD + CoA + Acetaldehyde ⇌ NADH + Acetyl-CoA + H+ | cytosol | 1.2.1.10 | ecas:ECBG_01601 | -
N-Benzoylglycine amidohydrolase | Hippurate + H2O ⇌ Glycine + Benzoate | cytosol | 3.5.1.32 | amon:H9L24_05750 or lne:FZC33_21185 | -
2,3-Dehydroadipyl-Coa Hydratase | (3S)-3-Hydroxyadipyl-CoA ⇌ 5-Carboxy-2-pentenoyl-CoA + H2O | cytosol | 4.2.1.17 | dex:HWD60_13890 | -
Caffeoyl-CoA O-methyltransferase | Caffeoyl-CoA + S-Adenosyl-L-methionine ⇌ Feruloyl-CoA + S-Adenosyl-homocysteine + H+ | cytosol | 2.1.1.104 | mhd:Marky_1547 | -
Phenylalanine Transaminase | Phenylpyruvate + L-Glutamate ⇌ L-Phenylalanine + 2-Oxoglutarate | cytosol | 2.6.1.1, 2.6.1.5, 2.6.1.57 | pfu:PF0522 or nou:Natoc_0994 or mdv:C5Q96_00430 | -
D-Phenylalanine:2-oxoglutarate aminotransferase | D-Phenylalanine + 2-Oxoglutarate ⇌ Phenylpyruvate + D-Glutamate | cytosol | 2.6.1.21 | ecas:ECBG_01093 | -